One subsystem of 888817.3 (emmamglass/ProbioticsAndWomensHealth), a genome-scale metabolic model of Streptococcus sanguinis SK405: 61 reactions and 55 genes.
The model file names no subsystems; reactions are grouped by the subsystem or pathway that their identifiers have in BiGG, VMH, KEGG or MetaCyc, so a group may be only a fragment of its pathway.
Identifiers like pog:Pogu_2686 are KEGG genes, often of other species, which seem to stand in for this genome's matching genes.

1. P1,P4-Bis(5'-Uridyl)-Tetraphosphate Uridylohydrolase, EC 3.6.1.17
   UppppU + H2O -> UTP + H+ + UMP  (cytosol)
   Genes: pog:Pogu_2686

2. UTP:cytidine 5'-phosphotransferase, EC 2.7.1.48
   UTP + Cytidine <-> UDP + CMP + H+  (cytosol)
   Genes: ssa:SSA_0966 or ssa:SSA_0105

3. UTP:uridine 5'-phosphotransferase, EC 2.7.1.48
   UTP + Uridine <-> UDP + H+ + UMP  (cytosol)
   Genes: ssa:SSA_0966 or ssa:SSA_0105

4. ITP:uridine 5'-phosphotransferase, EC 2.7.1.48
   ITP + Uridine <-> IDP + UMP + H+  (cytosol)
   Genes: ssa:SSA_0966 or ssa:SSA_0105

5. ITP:cytidine 5'-phosphotransferase, EC 2.7.1.48
   ITP + Cytidine <-> CMP + H+ + IDP  (cytosol)
   Genes: ssa:SSA_0966 or ssa:SSA_0105

6. dUTP:uridine 5'-phosphotransferase, EC 2.7.1.48
   dUTP + Uridine <-> dUDP + H+ + UMP  (cytosol)
   Genes: ssa:SSA_0966 or ssa:SSA_0105

7. dGTP:uridine 5'-phosphotransferase, EC 2.7.1.48
   dGTP + Uridine <-> dGDP + H+ + UMP  (cytosol)
   Genes: ssa:SSA_0966 or ssa:SSA_0105

8. GTP:uridine 5'-phosphotransferase, EC 2.7.1.48
   GTP + Uridine <-> GDP + H+ + UMP  (cytosol)
   Genes: ssa:SSA_0966 or ssa:SSA_0105

9. dCTP:uridine 5'-phosphotransferase, EC 2.7.1.48
   Uridine + dCTP <-> H+ + UMP + dCDP  (cytosol)
   Genes: ssa:SSA_0966 or ssa:SSA_0105

10. dTTP:uridine 5'-phosphotransferase, EC 2.7.1.48
   Uridine + TTP <-> H+ + UMP + dTDP  (cytosol)
   Genes: ssa:SSA_0966 or ssa:SSA_0105

11. ATP:uridine 5'-phosphotransferase, EC 2.7.1.48
   ATP + Uridine <-> ADP + H+ + UMP  (cytosol)
   Genes: ssa:SSA_0966 or ssa:SSA_0105

12. dATP:uridine 5'-phosphotransferase, EC 2.7.1.48
   dATP + Uridine <-> H+ + UMP + dADP  (cytosol)
   Genes: ssa:SSA_0966 or ssa:SSA_0105

13. Ump Kinase, EC 2.7.4.14, 2.7.4.22, 2.7.4.4
   ATP + H+ + UMP <-> ADP + UDP  (cytosol)
   Genes: ssa:SSA_1620 or ssa:SSA_1501

14. Rxnqt-4150, EC 3.1.3.5
   H2O + UMP -> Phosphate + Uridine  (cytosol)
   Genes: bthv:CQJ30_17140 or bih:BIP78_1623 or soi:I872_02635

15. Cytidine Deaminase, EC 3.5.4.5
   Cytidine + H2O + H+ <-> Uridine + NH3  (cytosol)
   Genes: ssa:SSA_1037 or sagp:V193_04415 or fpr:FP2_09840

16. Uridine:Phosphate Alpha-D-Ribosyltransferase, EC 2.4.2.2, 2.4.2.3
   Phosphate + Uridine <-> Uracil + Ribose 1-phosphate  (cytosol)
   Genes: psyt:DSAG12_03462 or ssa:SSA_1035

17. deoxyuridine:orthophosphate 2-deoxy-D-ribosyltransferase, EC 2.4.2.1, 2.4.2.23, 2.4.2.3
   Phosphate + Deoxyuridine <-> Uracil + deoxyribose-1-phosphate  (cytosol)
   Genes: psyt:DSAG12_03462 or ssa:SSA_1259 or ssa:SSA_1035 or sor:SOR_1519 or ssa:SSA_1258

18. UMP diphosphorylase, EC 2.4.2.9
   Uracil + PRPP -> PPi + H+ + UMP  (cytosol)
   Genes: ssa:SSA_1732 or ssa:SSA_1345

19. Thymidine:Phosphate Deoxy-Alpha-D-Ribosyltransferase, EC 2.4.2.2, 2.4.2.4
   Phosphate + Thymidine <-> Thymine + deoxyribose-1-phosphate  (cytosol)
   Genes: ssa:SSA_1035

20. 5-Methylcytosine aminohydrolase, EC 3.5.4.1
   5-Methylcytosine + H2O + H+ <-> Thymine + NH3  (cytosol)
   Genes: nma:NMA1129

21. Cytidine:orthophosphate alpha-D-ribosyltransferase, EC 2.4.2.2
   Cytosine + Ribose 1-phosphate -> Phosphate + Cytidine  (cytosol)
   Genes: ssa:SSA_1035

22. dCTP:cytidine 5'-phosphotransferase, EC 2.7.1.48
   dCTP + Cytidine <-> CMP + dCDP + H+  (cytosol)
   Genes: ssa:SSA_0966 or ssa:SSA_0105

23. 2'-Deoxycytidine diphosphate:oxidized-thioredoxin 2'-oxidoreductase, EC 1.17.4.1
   CDP + trdrd <-> H2O + dCDP + trdox  (cytosol)
   Genes: ssa:SSA_0770 or jpo:G7058_09485 or pzi:CWO85_01355 or mkr:MKOR_38700 or ssa:SSA_0768 or rmr:Rmar_0431 or abi:Aboo_1160

24. Cytidylate Kinase, EC 2.7.4.14, 2.7.4.25
   ATP + H+ + dCMP <-> ADP + dCDP  (cytosol)
   Genes: ssa:SSA_1501

25. Thioredoxin Reductase (Nadph), EC 1.6.4.5, 1.8.1.9
   trdox + NADPH + H+ <-> trdrd + NADP  (cytosol)
   Genes: nom:AAT17_03620 or pdq:CL55_00015450 or tfa:BW733_11380 or pasa:BAOM_2122 or msal:DSM43276_02439 or ssa:SSA_1865

26. 2'-Deoxyuridine 5'-diphosphate:oxidized-thioredoxin, EC 1.17.4.1
   UDP + trdrd <-> H2O + dUDP + trdox  (cytosol)
   Genes: ssa:SSA_0770 or jpo:G7058_09485 or pzi:CWO85_01355 or mkr:MKOR_38700 or ssa:SSA_0768 or rmr:Rmar_0431 or abi:Aboo_1160

27. dUTP:cytidine 5'-phosphotransferase, EC 2.7.1.48
   dUTP + Cytidine <-> CMP + H+ + dUDP  (cytosol)
   Genes: ssa:SSA_0966 or ssa:SSA_0105

28. ATP:dUMP phosphotransferase, EC 2.7.4.4, 2.7.4.9
   ATP + H+ + dUMP <-> ADP + dUDP  (cytosol)
   Genes: ssa:SSA_1722

29. dTTP:cytidine 5'-phosphotransferase, EC 2.7.1.48
   TTP + Cytidine <-> dTDP + CMP + H+  (cytosol)
   Genes: ssa:SSA_0966 or ssa:SSA_0105

30. Thymidylate Kinase, EC 2.7.4.12, 2.7.4.13, 2.7.4.9
   ATP + H+ + dTMP <-> ADP + dTDP  (cytosol)
   Genes: ssa:SSA_1722

31. dGTP:cytidine 5'-phosphotransferase, EC 2.7.1.48
   dGTP + Cytidine <-> CMP + H+ + dGDP  (cytosol)
   Genes: ssa:SSA_0966 or ssa:SSA_0105

32. ATP:cytidine 5'-phosphotransferase, EC 2.7.1.-, 2.7.1.213, 2.7.1.48
   ATP + Cytidine <-> ADP + CMP + H+  (cytosol)
   Genes: ssa:SSA_0966 or ssa:SSA_0105

33. GTP:cytidine 5'-phosphotransferase, EC 2.7.1.-, 2.7.1.48
   GTP + Cytidine <-> GDP + CMP + H+  (cytosol)
   Genes: ssa:SSA_0966 or ssa:SSA_0105

34. dATP:cytidine 5'-phosphotransferase, EC 2.7.1.48
   dATP + Cytidine <-> dADP + CMP + H+  (cytosol)
   Genes: ssa:SSA_0966 or ssa:SSA_0105

35. CTP synthase, EC 6.3.4.2
   H2O + ATP + L-Glutamine + UTP -> ADP + Phosphate + L-Glutamate + CTP + 2 H+  (cytosol)
   Genes: ssa:SSA_1994

36. Utp:Ammonia Ligase (Adp-Forming), EC 6.3.4.2
   ATP + NH3 + UTP -> ADP + Phosphate + CTP + 2 H+  (cytosol)
   Genes: ssa:SSA_1994

37. Dutp Pyrophosphatase, EC 3.6.1.19, 3.6.1.23
   H2O + dUTP -> dUMP + PPi + 2 H+  (cytosol)
   Genes: ntr:B0W44_04475 or pbq:C3V37_07720 or ssa:SSA_2160 or htq:FRZ44_51300 or ssa:SSA_1783

38. Dcmp Aminohydrolase, EC 3.5.4.12
   dCMP + H2O + H+ <-> NH3 + dUMP  (cytosol)
   Genes: ssa:SSA_1497

39. ATP:deoxyuridine 5'-phosphotransferase, EC 2.7.1.21
   ATP + Deoxyuridine <-> ADP + H+ + dUMP  (cytosol)
   Genes: ssa:SSA_1151

40. 5,10-Methylenetetrahydrofolate:dUMP C-methyltransferase, EC 2.1.1.45
   5-10-Methylenetetrahydrofolate + dUMP -> dTMP + Dihydrofolate  (cytosol)
   Genes: ssa:SSA_1091

41. ATP:thymidine 5'-phosphotransferase, EC 2.7.1.21
   Thymidine + ATP <-> dTMP + ADP + H+  (cytosol)
   Genes: ssa:SSA_1151

42. 5'-nucleotidase (dTMP), EC 3.1.3.35, 3.1.3.5
   H2O + dTMP -> Phosphate + Thymidine  (cytosol)
   Genes: bthv:CQJ30_17140 or bih:BIP78_1623 or soi:I872_02635

43. 5'-Nucleotidase (Dump), EC 3.1.3.5
   H2O + dUMP -> Phosphate + Deoxyuridine  (cytosol)
   Genes: bthv:CQJ30_17140 or bih:BIP78_1623 or soi:I872_02635

44. Deoxycytidine aminohydrolase, EC 3.5.4.14, 3.5.4.5
   Deoxycytidine + H2O + H+ <-> NH3 + Deoxyuridine  (cytosol)
   Genes: ssa:SSA_1037 or sagp:V193_04415 or fpr:FP2_09840

45. OPRT, EC 2.4.2.10
   Orotidylic acid + PPi + H+ <-> Orotate + PRPP  (cytosol)
   Genes: ssa:SSA_1240

46. (S)-Dihydroorotate:Nad+ Oxidoreductase, EC 1.3.1.14, 1.3.3.2
   NAD + S-Dihydroorotate <-> NADH + H+ + Orotate  (cytosol)
   Genes: ssa:SSA_1242 or cow:Calow_1168

47. 2',3'-Cyclic UMP 3'-nucleotidohydrolase, EC 3.1.4.16
   2',3'-Cyclic UMP + H2O <-> 3'-UMP + H+  (cytosol)
   Genes: ssa:SSA_0243 or bthv:CQJ30_17140 or soi:I872_02635

48. 3'-nucleotidase (3'-UMP), EC 3.1.3.6
   H2O + 3'-UMP -> Phosphate + Uridine  (cytosol)
   Genes: ssa:SSA_0243 or bthv:CQJ30_17140 or soi:I872_02635

49. 2',3'-Cyclic CMP 3'-nucleotidohydrolase, EC 3.1.4.16
   2',3'-Cyclic CMP + H2O <-> 3'-CMP + H+  (cytosol)
   Genes: ssa:SSA_0243 or bthv:CQJ30_17140 or soi:I872_02635

50. 3'-nucleotidase (3'-cMP), EC 3.1.3.6
   H2O + 3'-CMP -> Phosphate + Cytidine  (cytosol)
   Genes: ssa:SSA_0243 or bthv:CQJ30_17140 or soi:I872_02635

51. CARBPSYN-RXN, EC 6.3.5.5
   H2O + 2 ATP + L-Glutamine + H2CO3 -> Carbamoylphosphate + 2 ADP + Phosphate + L-Glutamate + 2 H+  (cytosol)
   Genes: sdq:SDSE167_0863 or ssa:SSA_1341 or ssa:SSA_1342 or haxi:HAALTHF_04080n

52. ASPCARBTRANS-RXN, EC 2.1.3.2
   L-Aspartate + Carbamoylphosphate -> Phosphate + H+ + N-Carbamoyl-L-aspartate  (cytosol)
   Genes: ssa:SSA_1343

53. Dihydroorotase, EC 3.5.2.3
   N-Carbamoyl-L-aspartate + H+ <-> S-Dihydroorotate + H2O  (cytosol)
   Genes: ssa:SSA_1235

54. Dihydroorotate Dehydrogenase (Ambiguous), EC 1.3.3.1, 1.3.98.1
   O2 + S-Dihydroorotate -> H2O2 + Orotate  (cytosol)
   Genes: ssa:SSA_0373

55. ODCase, EC 4.1.1.23
   H+ + Orotidylic acid -> CO2 + UMP  (cytosol)
   Genes: ssa:SSA_1241

56. 5'-Nucleotidase (Dcmp), EC 3.1.3.-, 3.1.3.5
   H2O + dCMP -> Phosphate + Deoxycytidine  (cytosol)
   Genes: bthv:CQJ30_17140 or bih:BIP78_1623 or soi:I872_02635

57. Cytidine-5'-Monophosphate Phosphohydrolase, EC 3.1.3.5, 3.1.3.91
   H2O + CMP -> Phosphate + Cytidine  (cytosol)
   Genes: bthv:CQJ30_17140 or bih:BIP78_1623 or soi:I872_02635

58. Cytidylate Kinase, EC 2.7.4.14, 2.7.4.25
   ATP + CMP + H+ <-> ADP + CDP  (cytosol)
   Genes: ssa:SSA_1501

59. Cytosine aminohydrolase, EC 3.5.4.1
   H2O + H+ + Cytosine -> NH3 + Uracil  (cytosol)
   Genes: nma:NMA1129

60. (Z)-3-ureidoacrylate-peracid amidohydrolase, EC 3.5.1.-, 3.5.1.110
   (2Z)-3-(carbamoylamino)prop-2-eneperoxoic acid + H2O <-> (2Z)-3-aminoprop-2-eneperoxoic acid + H+ + Carbamate  (cytosol)
   Genes: tto:Thethe_00955

61. Ureidoacrylate Amidohydrolase, EC 3.5.1.110
   (2Z)-3-(carbamoylamino)prop-2-enoate + H2O -> (2Z)-3-aminoprop-2-enoate + H+ + Carbamate  (cytosol)
   Genes: tto:Thethe_00955

Genes: ssa:SSA_1037, sagp:V193_04415, fpr:FP2_09840, ssa:SSA_0966, ssa:SSA_0105, nom:AAT17_03620, pdq:CL55_00015450, tfa:BW733_11380, pasa:BAOM_2122, msal:DSM43276_02439, ssa:SSA_1865, pog:Pogu_2686, ntr:B0W44_04475, pbq:C3V37_07720, ssa:SSA_2160, htq:FRZ44_51300, ssa:SSA_1783, ssa:SSA_1235, psyt:DSAG12_03462, ssa:SSA_1259, ssa:SSA_1035, sor:SOR_1519, ssa:SSA_1258, ssa:SSA_1497, ssa:SSA_0770, jpo:G7058_09485, pzi:CWO85_01355, mkr:MKOR_38700, ssa:SSA_0768, rmr:Rmar_0431, abi:Aboo_1160, ssa:SSA_1732, ssa:SSA_1345, ssa:SSA_1240, ssa:SSA_0243, bthv:CQJ30_17140, soi:I872_02635, ssa:SSA_1620, ssa:SSA_1501, sdq:SDSE167_0863, ssa:SSA_1341, ssa:SSA_1342, haxi:HAALTHF_04080n, ssa:SSA_1241, ssa:SSA_1151, ssa:SSA_1091, ssa:SSA_1722, bih:BIP78_1623, ssa:SSA_1994, ssa:SSA_1242, cow:Calow_1168, ssa:SSA_0373, nma:NMA1129, tto:Thethe_00955, ssa:SSA_1343

Subsystem: Pyrimidine metabolism